Organism: Homo sapiens
Category: Metabolic

## Reactions
1. NADH + Dihydroxyacetone phosphate + Hydrogen Ion => NAD + Glycerol 3-phosphate; enzyme: Glycerol-3-phosphate dehydrogenase [NAD(+)], cytoplasmic (GPD1)
2. Docosanoyl-CoA + Glycerol 3-phosphate => Coenzyme A + LPA(22:0/0:0); enzyme: Glycerol-3-phosphate acyltransferase 1, mitochondrial (GPAM)
3. LPA(22:0/0:0) + Erucoyl-CoA => Coenzyme A + PA(22:0/22:1(13Z)); enzyme: 1-acyl-sn-glycerol-3-phosphate acyltransferase alpha (AGPAT1)
4. Water + PA(22:0/22:1(13Z)) => DG(22:0/22:1(13Z)/0:0) + Phosphate; enzyme: Phosphatidate phosphatase LPIN1 (LPIN1)
5. DG(22:0/22:1(13Z)/0:0) + Docosanoyl-CoA => Coenzyme A + TG(22:0/22:1(13Z)/22:0); enzyme: Diacylglycerol O-acyltransferase 1 (DGAT1)

## Linked pathways
Glycolysis via Dihydroxyacetone phosphate

## Proteins
Glycerol-3-phosphate acyltransferase 1, mitochondrial (GPAM, Q9HCL2); Glycerol-3-phosphate dehydrogenase [NAD(+)], cytoplasmic (GPD1, P21695); 1-acyl-sn-glycerol-3-phosphate acyltransferase alpha (AGPAT1, Q99943); Diacylglycerol O-acyltransferase 1 (DGAT1, O75907); Phosphatidate phosphatase LPIN1 (LPIN1, Q14693)

## Metabolites
Coenzyme A; DG(22:0/22:1(13Z)/0:0); Dihydroxyacetone phosphate; Docosanoyl-CoA; Erucoyl-CoA; Glycerol 3-phosphate; Hydrogen Ion; LPA(22:0/0:0); NAD; NADH; PA(22:0/22:1(13Z)); Phosphate; TG(22:0/22:1(13Z)/22:0); Water

## Description
A triglyceride (TG, triacylglycerol, TAG, or triacylglyceride) is an ester derived from glycerol and three fatty acids. Triglycerides are the main constituents of body fat in humans and other animals, as well as vegetable fat. They are also present in the blood to enable the bidirectional transference of adipose fat and blood glucose from the liver, and are a major component of human skin oils. (Wikipedia) De novo biosynthesis of triglycerides is also known as the phosphatidic acid pathway, and it is mainly associated with the liver and adipose tissue. All membrane-localized enzymes are coloured dark green in the image. First, dihydroxyacetone phosphate (or glycerone phosphate) from glycolysis is used by the cytosolic enzyme glycerol-3-phosphate dehydrogenase [NAD(+)] to synthesize sn-glycerol 3-phosphate. Second, the mitochondrial outer membrane enzyme glycerol-3-phosphate acyltransferase esterifies an acyl-group to the sn-1 position of sn-glycerol 3-phosphate to form 1-acyl-sn-glycerol 3-phosphate (lysophosphatidic acid or LPA). The next three steps are localized to the endoplasmic reticulum membrane. The enzyme 1-acyl-sn-glycerol-3-phosphate acyltransferase converts LPA into phosphatidic acid (1,2-diacyl-sn-glycerol 3-phosphate) by esterifying an acyl-group to the sn-2 position of the glycerol backbone. Next, magnesium-dependent phosphatidate phosphatase catalyzes the conversion of phosphatidic acid into diacylglycerol. Last, the enzyme diacylglycerol O-acyltransferase synthesizes triacylglycerol from diacylglycerol and a fatty acyl-CoA.

## References
PMID 18238778, PMID 21873652, PMID 16214399, PMID 8944226, PMID 24549054, PMID 7772607, PMID 14702039, PMID 17974005

Pathway: De Novo Triacylglycerol Biosynthesis TG(22:0/22:1(13Z)/22:0) (SMP0019764, PW020639)